One subsystem of iQY1018 (faepimnipa/GEMs_bacteria), a genome-scale metabolic model of an organism or community that the file does not name: 3 reactions and 3 genes.
The model file names no subsystems; reactions are grouped by the subsystem or pathway that their identifiers have in BiGG, VMH, KEGG or MetaCyc, so a group may be only a fragment of its pathway.

reaction | equation | compartment | EC | gene rule | PMID
CDP-Diacylglycerol synthetase (Saureus) | CTP + H+ + 0.02 phosphatidate (Saureus) → PPi + 0.02 CDPdiacylglycerol (Saureus) | cytosol | - | PST_1542 | -
Phosphatidylserine syntase (Saureus) | L-Serine + 0.02 CDPdiacylglycerol (Saureus) → CMP + H+ + 0.02 phosphatidylserine (Saureus) | cytosol | - | PST_3255 | -
Phosphatidylserine decarboxylase (Saureus) | phosphatidylserine (Saureus) → 50 CO2 + Phosphatidylethanolamine (Saureus) | cytosol | - | PST_3800 | -

Subsystem: Lipid & Cell Wall Metabolism